One subsystem of SRR9275484.asm1 (Gibbons-Lab/2021_microbiome_course_data), a genome-scale metabolic model of an organism or community that the file does not name: 8 reactions and 5 genes.
The model file names no subsystems; reactions are grouped by the subsystem or pathway that their identifiers have in BiGG, VMH, KEGG or MetaCyc, so a group may be only a fragment of its pathway.

1. Acetate CoA ligase AMP-forming
   Acetate + ATP → Acetyl adenylate + Diphosphate  (cytosol)
   Genes: k141_114_7

2. Acetyl adenylate CoA ligase AMP-forming
   Acetyl adenylate + CoA ⇌ Acetyl-CoA + AMP  (cytosol)
   Genes: k141_114_7

3. Alpha-D-Glucose 1-epimerase
   D-Glucose ⇌ Beta-D-Glucose  (cytosol)
   Genes: k141_121_17

4. ATP D-glucose 6-phosphotransferase
   ATP + Beta-D-Glucose → ADP + Beta D glucose 6 phosphate + H+  (cytosol)
   Genes: k141_39_78

5. Gluconokinase
   ATP + D-Gluconate → 6-Phospho-D-gluconate + ADP + H+  (cytosol)

6. Aldose 1-epimerase, EC 5.1.3.3
   Alpha D-glucose ⇌ D-Glucose  (cytosol)
   Genes: k141_82_129

7. Hexokinase (D-glucose:ATP)
   ATP + D-Glucose → ADP + D-Glucose 6-phosphate + H+  (cytosol)
   Genes: k141_39_78

8. NAD synthase (nh3)
   ATP + Deamino-NAD+ + Ammonium → AMP + NAD+ + Diphosphate + H+  (cytosol)
   Genes: k141_70_25

Genes: k141_114_7, k141_39_78, k141_121_17, k141_82_129, k141_70_25

Subsystem: Carbohydrate Metabolism